Drug metabolism in Homo sapiens (part 4 of 4)
Subsystem of blankName (saracardoso/Metabolic_Models), a genome-scale metabolic model of Homo sapiens. It holds 572 reactions and 55 genes.

424. efflux of cerivastatin-M24 into bile
   ATP [cytosol] + H2O [cytosol] + cerivastatin-M24 [cytosol] => ADP [cytosol] + H+ [cytosol] + Pi [cytosol] + cerivastatin-M24 [extracellular]
   Genes: ABCG2 Closed in the default model.

425. exit of cerivastatin-M24 into hepatic vein
   cerivastatin-M24 [cytosol] => cerivastatin-M24 [extracellular]
   Evidence: PMID 10976657 Closed in the default model.

426. exit of cerivastatin-M1 into hepatic vein
   cerivastatin-M1 [cytosol] => cerivastatin-M1 [extracellular]
   Evidence: PMID 10976657 Closed in the default model.

427. demethylation of cerivastatin-M23 to M24 in hepatocytes, EC 1.14.14.1, 1.14.13.-
   2 H+ + NADPH + O2 + SAH + cerivastatin-M23 => H2O2 + NADP+ + SAM + cerivastatin-M24  (endoplasmic reticulum)
   Genes: CYP2C8 or CYP3A4
   Evidence: PMID 10976657, 12433802, 9172950, 10976657, 20739906, 9804052, 11129127 Closed in the default model.

428. cerivastatin uptake by hepatocytes by active transport
   ATP [cytosol] + H2O [cytosol] + cerivastatin [extracellular] => ADP [cytosol] + H+ [cytosol] + Pi [cytosol] + cerivastatin [cytosol]
   Evidence: PMID 10976657 Closed in the default model.

429. efflux of cerivastatin by P-gp or BCRP from the enterocytes into lumen, EC 3.6.3.44
   ATP [cytosol] + H2O [cytosol] + cerivastatin [cytosol] => ADP [cytosol] + H+ [cytosol] + Pi [cytosol] + cerivastatin [extracellular]
   Genes: ABCB1 or ABCG2
   Evidence: PMID 20103563 Closed in the default model.

430. cerivastatin uptake by enterocytes
   cerivastatin [extracellular] => cerivastatin [cytosol]
   Evidence: PMID 10976657 Closed in the default model.

431. CRVSitr
   cerivastatin [cytosol] => cerivastatin [endoplasmic reticulum] Closed in the default model.

432. demethylation of cerivastatin to M1 in hepatocytes, EC 1.14.14.1, 1.14.13.-
   2 H+ + NADPH + O2 + SAH + cerivastatin => H2O2 + NADP+ + SAM + cerivastatin-M1  (endoplasmic reticulum)
   Genes: CYP2C8 or CYP3A4
   Evidence: PMID 12433802, 9172950, 10976657, 20739906, 9804052, 11129127 Closed in the default model.

433. glucuronidation of cerivastatin-M1, EC 2.4.1.17
   UDP-glucuronate + cerivastatin-M1 => H+ + UDP + cerivastatin-M1-glucuronide  (endoplasmic reticulum)
   Genes: UGT1A1 or UGT1A3
   Evidence: PMID 9172950, 11950779, 15801541

434. beta-glucuronidase of cerivastatin-M1-glucuronide to M1 form, EC 3.2.1.31
   H2O + cerivastatin-M1-glucuronide => glucuronate + cerivastatin-M1  (endoplasmic reticulum)
   Genes: GUSB
   Evidence: PMID 9172950, 11950779, 15801541

435. spontaneous conversion of glucuronide to cerivastatin-M22 in hepatocytes
   SAM + cerivastatin-M1-glucuronide => glucuronate + H+ + SAH + cerivastatin-M22  (endoplasmic reticulum)
   Evidence: PMID 9172950, 11950779, 15801541 Closed in the default model.

436. CRVSM22itr
   cerivastatin-M22 [endoplasmic reticulum] => cerivastatin-M22 [cytosol] Closed in the default model.

437. de-lactonization of cerivastatin-M22 to cerivastatin-M1 in hepatocytes
   H+ + H2O + SAH + cerivastatin-M22 => SAM + cerivastatin-M1  (cytosol)
   Evidence: PMID 9172950, 11950779, 15801541 Closed in the default model.

438. efflux of cerivastatin-M1 into bile
   ATP [cytosol] + H2O [cytosol] + cerivastatin-M1 [cytosol] => ADP [cytosol] + H+ [cytosol] + Pi [cytosol] + cerivastatin-M1 [extracellular]
   Genes: ABCG2 Closed in the default model.

439. hydroxylation of cerivastatin to M23 in hepatocytes, EC 1.14.14.1
   H+ + NADPH + O2 + cerivastatin => H2O + NADP+ + cerivastatin-M23  (endoplasmic reticulum)
   Genes: CYP2C8
   Evidence: PMID 12433802, 9172950, 10976657, 20739906, 9804052, 11129127 Closed in the default model.

440. glucuronidation of cerivastatin-M23, EC 2.4.1.17
   UDP-glucuronate + cerivastatin-M23 => H+ + UDP + cerivastatin-M23-glucuronide  (endoplasmic reticulum)
   Genes: UGT1A1 or UGT1A3
   Evidence: PMID 9172950, 11950779, 15801541

441. beta-glucuronidase of cerivastatin-M23-glucuronide to M23 form, EC 3.2.1.31
   H2O + cerivastatin-M23-glucuronide => glucuronate + cerivastatin-M23  (endoplasmic reticulum)
   Genes: GUSB
   Evidence: PMID 9172950, 11950779, 15801541

442. spontaneous conversion of glucuronide to cerivastatin-M31 in hepatocytes
   SAM + cerivastatin-M23-glucuronide => glucuronate + H+ + SAH + cerivastatin-M31  (endoplasmic reticulum)
   Evidence: PMID 9172950, 11950779, 15801541 Closed in the default model.

443. cerivastatin uptake by hepatocytes
   HCO3- [cytosol] + cerivastatin [extracellular] => HCO3- [extracellular] + cerivastatin [cytosol]
   Genes: SLCO1B1 Closed in the default model.

444. uptake of cyclosporine by the enterocytes
   cyclosporine [extracellular] => cyclosporine [cytosol]
   Evidence: PMID 1540489 Closed in the default model.

445. efflux of cyclosporine by P-gp from the enterocytes into lumen, EC 3.6.3.44
   ATP [cytosol] + H2O [cytosol] + cyclosporine [cytosol] => ADP [cytosol] + H+ [cytosol] + Pi [cytosol] + cyclosporine [extracellular]
   Genes: ABCB1
   Evidence: PMID 20103563 Closed in the default model.

446. CSAitr
   cyclosporine [cytosol] => cyclosporine [endoplasmic reticulum] Closed in the default model.

447. formation of deoxy-fluvastatin-dinor, EC 1.3.3.6, 4.2.1.17, 1.1.1.35, 2.3.1.16
   CoA + H2O + NAD+ + fluvastatin => acetyl-CoA + H+ + H2O2 + NADH + deoxy-fluvastatin-dinor  (peroxisome)
   Genes: ACAA1 or EHHADH or HSD17B4 or ACOX1
   Evidence: PMID 9804052, 8104114 Closed in the default model.

448. oxidation of fluvastatin to N-desisopropyl-fluvastatin in hepatocytes, EC 1.14.13.-
   4 H+ + NADPH + O2 + 3 SAH + fluvastatin => H2O2 + NADP+ + 3 SAM + N-desisopropyl-fluvastatin  (endoplasmic reticulum)
   Genes: CYP2C9
   Evidence: PMID 10064574, 11368292, 8104114, 9804052 Closed in the default model.

449. excretion of dehydro-gliclazide into bile
   ATP [cytosol] + H2O [cytosol] + dehydro-gliclazide [cytosol] => ADP [cytosol] + H+ [cytosol] + Pi [cytosol] + dehydro-gliclazide [extracellular]
   Evidence: PMID 1794262 Closed in the default model.

450. dehydrogenation of gliclazide to dehydro-gliclazide in hepatocytes
   NADP+ + Gliclazide => H+ + NADPH + dehydro-gliclazide  (cytosol)
   Evidence: PMID 8825191 Closed in the default model.

451. excretion of dehydro-gliclazide into hepatic vein
   dehydro-gliclazide [cytosol] => dehydro-gliclazide [extracellular]
   Evidence: PMID 8825191 Closed in the default model.

452. oxidation of pravastatin to desacyl pravastatin in hepatocytes, EC 1.14.13.-
   6 H+ + NADPH + 5 SAH + pravastatin => 2 H2O + NADP+ + 5 SAM + desacyl dehydro-pravastatin  (endoplasmic reticulum)
   Genes: CYP3A4
   Evidence: PMID 9929499, 1680649, 9804052, 11192474 Closed in the default model.

453. DSPVSitr
   desacyl dehydro-pravastatin [endoplasmic reticulum] => desacyl dehydro-pravastatin [cytosol] Closed in the default model.

454. efflux of desacyl dehydro-pravastatin into bile
   ATP [cytosol] + H2O [cytosol] + desacyl dehydro-pravastatin [cytosol] => ADP [cytosol] + H+ [cytosol] + Pi [cytosol] + desacyl dehydro-pravastatin [extracellular]
   Genes: ABCC2 or ABCB11 or ABCG2
   Evidence: PMID 16714062, 17177112 Closed in the default model.

455. exit of desacyl dehydro-pravastatin into hepatic vein
   desacyl dehydro-pravastatin [cytosol] => desacyl dehydro-pravastatin [extracellular]
   Evidence: PMID 1680649, 11192473, 9804052, 16714062, 18563955 Closed in the default model.

456. formation of epoxy derivative of tacrolimus in hepatocytes
   3 H+ + O2 + 3 SAH + Tacrolimus => 3 SAM + 31-O-Desmethyl,19-Hydroxy,37, 39-Epoxy-tacrolimus  (endoplasmic reticulum)
   Evidence: PMID 12190331, 7536652, 17965516, 16501005 Closed in the default model.

457. glucuronidation of fluvastatin
   UDP-glucuronate + fluvastatin => H+ + UDP + fluvstatin-glucuronide  (endoplasmic reticulum)
   Evidence: PMID 15801541, 11950779, 8104114 Closed in the default model.

458. spontaneous conversion of glucuronide to trans-lactone-fluvastatin in hepatocytes
   fluvstatin-glucuronide => glucuronate + trans-lactone-fluvastatin  (endoplasmic reticulum)
   Evidence: PMID 15801541, 11950779, 8104114 Closed in the default model.

459. hydrolysis of lactone to fluvastatin in hepatocytes
   H2O + trans-lactone-fluvastatin => fluvastatin  (endoplasmic reticulum)
   Evidence: PMID 15801541, 11950779, 8104114 Closed in the default model.

460. TLACFVSitr
   trans-lactone-fluvastatin [endoplasmic reticulum] => trans-lactone-fluvastatin [cytosol] Closed in the default model.

461. exit of trans-lactone-fluvastatin into hepatic vein for excretion in urine
   trans-lactone-fluvastatin [cytosol] => trans-lactone-fluvastatin [extracellular]
   Evidence: PMID 8104114, 11368292 Closed in the default model.

462. efflux of fluvastatin into bile for excretion into faeces
   ATP [cytosol] + H2O [cytosol] + fluvastatin [cytosol] => ADP [cytosol] + H+ [cytosol] + Pi [cytosol] + fluvastatin [extracellular] Closed in the default model.

463. uptake of fluvastatin by enterocytes
   HCO3- [cytosol] + fluvastatin [extracellular] => HCO3- [extracellular] + fluvastatin [cytosol]
   Genes: SLCO2B1 Closed in the default model.

464. efflux of fluvastatin from enterocytes into portal blood
   fluvastatin [cytosol] => fluvastatin [extracellular]
   Evidence: PMID 11368292 Closed in the default model.

465. threo isomer formation of fluvastatin
   fluvastatin => threo-isomer of fluvastain  (cytosol)
   Evidence: PMID 8104114 Closed in the default model.

466. exit of threo-isomer of fluvastain into hepatic vein for excretion in urine
   threo-isomer of fluvastain [cytosol] => threo-isomer of fluvastain [extracellular]
   Evidence: PMID 8104114, 11368292 Closed in the default model.

467. FVSitx
   fluvastatin [cytosol] => fluvastatin [peroxisome] Closed in the default model.

468. FVSCOAhc
   ATP + CoA + fluvastatin => AMP + PPi + fluvastatin-CoA form  (cytosol) Closed in the default model.

469. FVSCOAitx
   fluvastatin-CoA form [cytosol] => fluvastatin-CoA form [peroxisome] Closed in the default model.

470. beta oxidation (4 cycles) & CYP oxidation of fluvastatin-CoA to des-isoproylpropionic-acid-fluvastatin-CoA in hepatocytes, EC 1.3.3.6, 4.2.1.17, 1.1.1.35, 2.3.1.16, 1.14.13.-
   4 CoA + 2 H2O + 4 NAD+ + NADPH + 2 O2 + fluvastatin-CoA form => 4 acetyl-CoA + 3 H+ + 2 H2O2 + 4 NADH + NADP+ + des-isoproylpropionic-acid-fluvastatin-CoA  (peroxisome)
   Genes: ACAA1 or EHHADH or HSD17B4 or CYP2C9 or ACOX1
   Evidence: PMID 9804052, 8104114 Closed in the default model.

471. PROFVSCOAitx
   des-isoproylpropionic-acid-fluvastatin-CoA [peroxisome] => des-isoproylpropionic-acid-fluvastatin-CoA [cytosol] Closed in the default model.

472. thioesterase/ hydrolase for release of des-isoproylpropionic-acid-fluvastatin in hepatocytes
   H2O + 2 SAM + des-isoproylpropionic-acid-fluvastatin-CoA => CoA + 2 H+ + 2 SAH + des-isoproylpropionic-acid-fluvastatin  (cytosol)
   Evidence: PMID 9804052, 8104114 Closed in the default model.

473. exit of des-isoproylpropionic-acid-fluvastatin into hepatic vein
   des-isoproylpropionic-acid-fluvastatin [cytosol] => des-isoproylpropionic-acid-fluvastatin [extracellular]
   Evidence: PMID 8104114, 11368292 Closed in the default model.

474. FVSitr
   fluvastatin [cytosol] => fluvastatin [endoplasmic reticulum] Closed in the default model.

475. excretion of gliclazide into bile
   ATP [cytosol] + H2O [cytosol] + Gliclazide [cytosol] => ADP [cytosol] + H+ [cytosol] + Pi [cytosol] + Gliclazide [extracellular]
   Evidence: PMID 1794262 Closed in the default model.

476. uptake of gliclazide into enterocytes
   Gliclazide [extracellular] => Gliclazide [cytosol]
   Evidence: PMID 18844675, 1794262 Closed in the default model.

477. GLZitr
   Gliclazide [cytosol] => Gliclazide [endoplasmic reticulum] Closed in the default model.

478. oxidation of gliclazide to methyl-hydroxy-gliclazide in hepatocytes, EC 1.14.13.-, 1.14.14.1
   H+ + NADPH + O2 + Gliclazide => H2O + NADP+ + Methyl-hydroxy-gliclazide  (endoplasmic reticulum)
   Genes: CYP2C18 or CYP2C9 or CYP2C19
   Evidence: PMID 18204476, 1794262, 17517049, 8825191, 3984386 Closed in the default model.

479. MHGLZitr
   Methyl-hydroxy-gliclazide [endoplasmic reticulum] => Methyl-hydroxy-gliclazide [cytosol] Closed in the default model.

480. excretion of Methyl-hydroxy-gliclazide into bile
   ATP [cytosol] + H2O [cytosol] + Methyl-hydroxy-gliclazide [cytosol] => ADP [cytosol] + H+ [cytosol] + Pi [cytosol] + Methyl-hydroxy-gliclazide [extracellular]
   Evidence: PMID 1794262 Closed in the default model.

481. excretion of Methyl-hydroxy-gliclazide into hepatic vein
   Methyl-hydroxy-gliclazide [cytosol] => Methyl-hydroxy-gliclazide [extracellular]
   Evidence: PMID 8825191 Closed in the default model.

482. oxidation of losartan to active metabolite EXP3174 (M6) in hepatocytes, EC 1.14.13.-
   O2 + Losartan => H+ + H2O + Losartan-E3174/ losartan-M6  (endoplasmic reticulum)
   Genes: CYP2C9 or CYP3A4
   Evidence: PMID 16029066, 7736913, 1352222, 8529329, 7736926, 11408373 Closed in the default model.

483. glucuronidation of losartan-M6 to losartan-M4 in hepatocytes
   UDP-glucuronate + Losartan-E3174/ losartan-M6 => UDP + Losartan-M4 (glucuronide derivative)  (endoplasmic reticulum)
   Evidence: PMID 16029066, 1352222, 18378273 Closed in the default model.

484. LST4EXPitr
   Losartan-E3174/ losartan-M6 [endoplasmic reticulum] => Losartan-E3174/ losartan-M6 [cytosol] Closed in the default model.

485. uptake of Losartan-E3174 into hepatocytes
   chloride [cytosol] + Losartan-E3174/ losartan-M6 [extracellular] => chloride [extracellular] + Losartan-E3174/ losartan-M6 [cytosol]
   Evidence: PMID 12024214 Closed in the default model.

486. efflux of Torasemide-M1 into hepatic vein
   chloride [extracellular] + Torasemide-M1 [cytosol] => chloride [cytosol] + Torasemide-M1 [extracellular]
   Evidence: PMID 9474471 Closed in the default model.

487. uptake of Losartan-N2-glucuronide / Losartan-M7 into hepatocytes
   chloride [cytosol] + Losartan-N2-glucuronide / Losartan-M7 [extracellular] => chloride [extracellular] + Losartan-N2-glucuronide / Losartan-M7 [cytosol]
   Evidence: PMID 12024214 Closed in the default model.

488. efflux of Torasemide-M3 into hepatic vein
   chloride [extracellular] + Torasemide-M3 [cytosol] => chloride [cytosol] + Torasemide-M3 [extracellular]
   Evidence: PMID 9474471 Closed in the default model.

489. uptake of losartan via antiport into enterocytes
   chloride [cytosol] + Losartan [extracellular] => chloride [extracellular] + Losartan [cytosol]
   Evidence: PMID 12024214 Closed in the default model.

490. efflux of Torasemide-M5 into hepatic vein
   chloride [extracellular] + Torasemide-M5 [cytosol] => chloride [cytosol] + Torasemide-M5 [extracellular]
   Evidence: PMID 9474471 Closed in the default model.

491. efflux of Torasemide into hepatic vein
   chloride [extracellular] + Torasemide [cytosol] => chloride [cytosol] + Torasemide [extracellular]
   Evidence: PMID 9474471 Closed in the default model.

492. uptake of torasemide into enterocytes via antiport
   HCO3- [cytosol] + Torasemide [extracellular] => HCO3- [extracellular] + Torasemide [cytosol] Closed in the default model.

493. TMDitr
   Torasemide [cytosol] => Torasemide [endoplasmic reticulum] Closed in the default model.

494. tolyl methylhydroxylation of torasemide in hepatocytes, EC 1.14.13.-
   H+ + NADPH + O2 + Torasemide => H2O + NADP+ + Torasemide-M1  (endoplasmic reticulum)
   Genes: CYP2C9
   Evidence: PMID 7891318, 9474471, 15592327, 16969365, 19442083 Closed in the default model.

495. oxidation of torasemide-M1 to M5 in hepatocytes, EC 1.14.13.-
   O2 + Torasemide-M1 => H+ + H2O + Torasemide-M5  (endoplasmic reticulum)
   Genes: CYP2C9
   Evidence: PMID 7891318, 9474471, 15592327, 16969365, 19442083 Closed in the default model.

496. TMDM1itr
   Torasemide-M1 [endoplasmic reticulum] => Torasemide-M1 [cytosol] Closed in the default model.

497. hydroxylation of torasemide to torasemide-M3 in hepatocytes
   H+ + NADPH + O2 + Torasemide => H2O + NADP+ + Torasemide-M3  (endoplasmic reticulum)
   Evidence: PMID 7891318, 9474471, 15592327, 16969365, 19442083 Closed in the default model.

498. uptake of torasemide into hepatocytes via OAT1
   AKG [cytosol] + Na+ [extracellular] + Torasemide [extracellular] => AKG [extracellular] + Na+ [cytosol] + Torasemide [cytosol]
   Genes: SLC22A6
   Evidence: PMID 15039295, 16934049, 15592327, 10919840 Closed in the default model.

499. uptake of torasemide into enterocytes via diffusion
   Torasemide [extracellular] => Torasemide [cytosol] Closed in the default model.

500. efflux of losartan by P-gp from the enterocytes into lumen, EC 3.6.3.44
   ATP [cytosol] + H2O [cytosol] + Losartan [cytosol] => ADP [cytosol] + H+ [cytosol] + Pi [cytosol] + Losartan [extracellular]
   Genes: ABCB1
   Evidence: PMID 20103563 Closed in the default model.

501. uptake of losartan via diffusion into enterocytes
   Losartan [extracellular] => Losartan [cytosol]
   Evidence: PMID 10725273, 18824524 Closed in the default model.

502. LSTNitr
   Losartan [cytosol] => Losartan [endoplasmic reticulum] Closed in the default model.

503. formation of losartan-N1-glucuronide in hepatocytes, EC 2.4.1.17
   UDP-glucuronate + Losartan => UDP + Losartan-N1-glucuronide  (endoplasmic reticulum)
   Genes: UGT1A10
   Evidence: PMID 18378273 Closed in the default model.

504. oxidation of losartan to Losartan-M1 in hepatocytes, EC 1.14.13.-
   H+ + NADPH + O2 + Losartan => H2O + NADP+ + Losartan-M1  (endoplasmic reticulum)
   Genes: CYP2C9 or CYP3A4
   Evidence: PMID 16029066, 1352222, 18378273 Closed in the default model.

505. oxidation of losartan to Losartan-M2 in hepatocytes, EC 1.14.13.-
   H+ + NADPH + O2 + Losartan => H2O + NADP+ + Losartan-M2  (endoplasmic reticulum)
   Genes: CYP2C9 or CYP3A4
   Evidence: PMID 16029066, 1352222, 18378273 Closed in the default model.

506. oxidation of losartan to Losartan-M5 in hepatocytes, EC 1.14.13.-
   H+ + NADPH + O2 + Losartan => H2O + NADP+ + Losartan-M5  (endoplasmic reticulum)
   Genes: CYP2C9 or CYP3A4
   Evidence: PMID 16029066, 1352222, 18378273 Closed in the default model.

507. glucuronidation of losartan to losartan-M7/Losartan-N2-glucuronide in hepatocytes, EC 2.4.1.17
   UDP-glucuronate + Losartan => UDP + Losartan-N2-glucuronide / Losartan-M7  (endoplasmic reticulum)
   Genes: UGT2B7 or UGT2B17 or UGT1A9 or UGT1A1 or UGT1A8 or UGT1A10 or UGT1A3 or UGT1A7 or UGT1A4
   Evidence: PMID 16029066, 1352222, 18378273 Closed in the default model.

508. LSTNM7itr
   Losartan-N2-glucuronide / Losartan-M7 [endoplasmic reticulum] => Losartan-N2-glucuronide / Losartan-M7 [cytosol] Closed in the default model.

509. reconversion of open acid form to lactone form of lovastatin
   ATP + lovastatin-hydroxyacid form => AMP + PPi + lovastatin lactone form  (cytosol)
   Evidence: PMID 11560866, 7905377, 11950779 Closed in the default model.

510. conversion of pro-durg lovastatin to active hydroxyacid form in hepatocytes, EC 3.1.1.2
   H2O + lovastatin lactone form => H+ + lovastatin-hydroxyacid form  (cytosol)
   Genes: PON3
   Evidence: PMID 9929499, 15772423, 1929403 Closed in the default model.

511. efflux of lovastatin acid by P-gp from the enterocytes into lumen, EC 3.6.3.44
   ATP [cytosol] + H2O [cytosol] + lovastatin-hydroxyacid form [cytosol] => ADP [cytosol] + H+ [cytosol] + Pi [cytosol] + lovastatin-hydroxyacid form [extracellular]
   Genes: ABCB1
   Evidence: PMID 20103563 Closed in the default model.

512. LVSTACIDitr
   lovastatin-hydroxyacid form [cytosol] => lovastatin-hydroxyacid form [endoplasmic reticulum] Closed in the default model.

513. hydroxylation of lovastatin-hydroxyacid form to 6-beta-hydroxy-lovastatin-acid form, EC 1.14.13.-, 1.14.14.1
   H+ + NADPH + O2 + lovastatin-hydroxyacid form => H2O + NADP+ + 6'-beta-hydroxy-lovastatin-acid form  (endoplasmic reticulum)
   Genes: CYP3A5 or CYP2C8 or CYP3A4
   Evidence: PMID 15998357 Closed in the default model.

514. 6HLVSTACIDitr
   6'-beta-hydroxy-lovastatin-acid form [endoplasmic reticulum] => 6'-beta-hydroxy-lovastatin-acid form [cytosol] Closed in the default model.

515. hydroxylation of lovastatin-hydroxyacid form to 6-beta-hydroxy-lovastatin-acid form, EC 1.14.13.-, 1.14.14.1
   H+ + NADPH + O2 + lovastatin-hydroxyacid form => 2 H2O + NADP+ + 6'-exomethylene-lovastatin-acid form  (endoplasmic reticulum)
   Genes: CYP3A5 or CYP2C8 or CYP3A4
   Evidence: PMID 15998357 Closed in the default model.

516. 6MELVACIDitr
   6'-exomethylene-lovastatin-acid form [endoplasmic reticulum] => 6'-exomethylene-lovastatin-acid form [cytosol] Closed in the default model.

517. efflux of lovastatin lactone by P-gp from the enterocytes into lumen, EC 3.6.3.44
   ATP [cytosol] + H2O [cytosol] + lovastatin lactone form [cytosol] => ADP [cytosol] + H+ [cytosol] + Pi [cytosol] + lovastatin lactone form [extracellular]
   Genes: ABCB1
   Evidence: PMID 20103563 Closed in the default model.

518. uptake of lovastatin by enterocytes
   lovastatin lactone form [extracellular] => lovastatin lactone form [cytosol]
   Evidence: PMID 16714062 Closed in the default model.

519. LVSTitr
   lovastatin lactone form [cytosol] => lovastatin lactone form [endoplasmic reticulum] Closed in the default model.

520. oxidation of lovastatin to 3-hydroxy-lovastatin in hepatocytes, EC 1.14.13.-, 1.14.14.1
   H+ + NADPH + O2 + lovastatin lactone form => H2O + NADP+ + 3''-hydroxy-lovastatin lactone form  (endoplasmic reticulum)
   Genes: CYP3A5 or CYP2C8 or CYP3A4
   Evidence: PMID 1929403, 15998357, 11029845 Closed in the default model.

521. 3HLVSTitr
   3''-hydroxy-lovastatin lactone form [endoplasmic reticulum] => 3''-hydroxy-lovastatin lactone form [cytosol] Closed in the default model.

522. oxidation of lovastatin to 6-beta-hydroxy-lovastatin in hepatocytes, EC 1.14.13.-, 1.14.14.1
   H+ + NADPH + O2 + lovastatin lactone form => H2O + NADP+ + 6'-beta-hydroxy-lovastatin lactone form  (endoplasmic reticulum)
   Genes: CYP3A5 or CYP2C8 or CYP3A4
   Evidence: PMID 1929403, 15998357, 11029845 Closed in the default model.

523. 6HLVSTitr
   6'-beta-hydroxy-lovastatin lactone form [endoplasmic reticulum] => 6'-beta-hydroxy-lovastatin lactone form [cytosol] Closed in the default model.

524. oxidation of lovastatin to 6-exomethylene-lovastatin in hepatocytes, EC 1.14.13.-, 1.14.14.1
   H+ + NADPH + O2 + lovastatin lactone form => 2 H2O + NADP+ + 6'-exomethylene-lovastatin lactone form  (endoplasmic reticulum)
   Genes: CYP3A5 or CYP2C8 or CYP3A4
   Evidence: PMID 1929403, 15998357, 11029845 Closed in the default model.

525. 6MELVSTitr
   6'-exomethylene-lovastatin lactone form [endoplasmic reticulum] => 6'-exomethylene-lovastatin lactone form [cytosol] Closed in the default model.

526. efflux of midazolam-glucuronide into hepatic vein
   Midazolam-glucuronide [cytosol] => Midazolam-glucuronide [extracellular]
   Evidence: PMID 18256203, 7199324 Closed in the default model.

527. uptake of midazolam by enterocytes
   Midazolam [extracellular] => Midazolam [cytosol]
   Evidence: PMID 17498391 Closed in the default model.

528. efflux of midazolam by P-gp from the enterocytes into lumen, EC 3.6.3.44
   ATP [cytosol] + H2O [cytosol] + Midazolam [cytosol] => ADP [cytosol] + H+ [cytosol] + Pi [cytosol] + Midazolam [extracellular]
   Genes: ABCB1
   Evidence: PMID 12751631 Closed in the default model.

529. MDZitr
   Midazolam [cytosol] => Midazolam [endoplasmic reticulum] Closed in the default model.

530. MDZGLChr
   UDP-glucuronate + Midazolam => UDP + Midazolam-glucuronide  (endoplasmic reticulum) Closed in the default model.

531. MDZGLCitr
   Midazolam-glucuronide [endoplasmic reticulum] => Midazolam-glucuronide [cytosol] Closed in the default model.

532. efflux of pitavastatin by BCRP from the enterocytes into lumen
   ATP [cytosol] + H2O [cytosol] + pitavastatin [cytosol] => ADP [cytosol] + H+ [cytosol] + Pi [cytosol] + pitavastatin [extracellular]
   Genes: ABCG2 Closed in the default model.

533. uptake of pitavastatin by enterocytes
   HCO3- [cytosol] + pitavastatin [extracellular] => HCO3- [extracellular] + pitavastatin [cytosol]
   Genes: SLCO1A2 or SLCO2B1 Closed in the default model.

534. efflux of pitavastatin from enterocytes into portal blood
   pitavastatin [cytosol] => pitavastatin [extracellular]
   Evidence: PMID 17721009, 17657716, 17086094 Closed in the default model.

535. PTVSTitr
   pitavastatin [cytosol] => pitavastatin [endoplasmic reticulum] Closed in the default model.

536. glucuronidation of pitavastatin in hepatocytes, EC 2.4.1.17
   2 UDP-glucuronate + pitavastatin => 2 UDP + pitavastatin-glucuronide  (endoplasmic reticulum)
   Genes: UGT1A6 or UGT2B7 or UGT1A1 or UGT1A3 or UGT1A4
   Evidence: PMID 12519692, 15801541, 11950779 Closed in the default model.

537. spontaneous conversion of glucuronide to lactone form of pitavastatin in hepatocytes
   pitavastatin-glucuronide => 2 glucuronate + pitavastatin-lactone  (endoplasmic reticulum)
   Evidence: PMID 12519692, 15801541, 11950779 Closed in the default model.

538. hydrolysis of latone to free acid form of pitavastatin in hepatocytes, EC 3.1.1.2
   2 H2O + pitavastatin-lactone => 2 H+ + pitavastatin  (endoplasmic reticulum)
   Genes: PON3
   Evidence: PMID 12519692, 15801541, 11950779 Closed in the default model.

539. oxidation of pitavastatin to pitavastatin-M13 in hepatocytes, EC 1.14.13.-, 1.14.14.1
   H+ + NADPH + 2 O2 + pitavastatin => H2O2 + NADP+ + pitavastatin-M13  (endoplasmic reticulum)
   Genes: CYP2C9 or CYP2C8
   Evidence: PMID 12519692, 10077432 Closed in the default model.

540. PTVSTM13itr
   pitavastatin-M13 [endoplasmic reticulum] => pitavastatin-M13 [cytosol] Closed in the default model.

541. PTVSTM13te
   pitavastatin-M13 [cytosol] => pitavastatin-M13 [extracellular] Closed in the default model.

542. oxidation of pitavastatin to pitavastatin-M3 in hepatocytes, EC 1.14.13.-
   O2 + pitavastatin => 2 H2O + pitavastatin-M3  (endoplasmic reticulum)
   Genes: CYP3A4
   Evidence: PMID 12519692, 10077432 Closed in the default model.

543. PTVSTLACitr
   pitavastatin-lactone [endoplasmic reticulum] => pitavastatin-lactone [cytosol] Closed in the default model.

544. exit of pravastatin-lactone into hepatic vein
   pitavastatin-lactone [cytosol] => pitavastatin-lactone [extracellular]
   Evidence: PMID 12519692, 22356292 Closed in the default model.

545. pravastatin efflux into lumen for excretion into feces
   ATP [cytosol] + H2O [cytosol] + pravastatin [cytosol] => ADP [cytosol] + H+ [cytosol] + Pi [cytosol] + pravastatin [extracellular]
   Genes: ABCC2 or ABCG2
   Evidence: PMID 17177112 Closed in the default model.

546. uptake of pravastatin by enterocytes via proton coupled mechanism
   H+ [extracellular] + pravastatin [extracellular] => H+ [cytosol] + pravastatin [cytosol]
   Evidence: PMID 11192473, 1680649, 11192473 Closed in the default model.

547. pravastatin exit into portal blood
   pravastatin [cytosol] => pravastatin [extracellular]
   Evidence: PMID 11192473 Closed in the default model.

548. uptake of pravastatin by enterocytes
   HCO3- [cytosol] + pravastatin [extracellular] => HCO3- [extracellular] + pravastatin [cytosol]
   Genes: SLCO2B1
   Evidence: PMID 12724351 Closed in the default model.

549. PVSitr
   pravastatin [cytosol] => pravastatin [endoplasmic reticulum] Closed in the default model.

550. glucuronidation of pravastatin in hepatocytes
   UDP-glucuronate + pravastatin => H+ + UDP + pravastatin glucuronide  (endoplasmic reticulum)
   Evidence: PMID 1680649, 11950779 Closed in the default model.

551. PVSGLUCitr
   pravastatin glucuronide [endoplasmic reticulum] => pravastatin glucuronide [cytosol] Closed in the default model.

552. efflux of pravastatin glucuronide into bile
   ATP [cytosol] + H2O [cytosol] + pravastatin glucuronide [cytosol] => ADP [cytosol] + H+ [cytosol] + Pi [cytosol] + pravastatin glucuronide [extracellular]
   Genes: ABCC2 or ABCB11 or ABCG2
   Evidence: PMID 16714062, 17177112 Closed in the default model.

553. exit of pravastatin glucuronide into hepatic vein
   pravastatin glucuronide [cytosol] => pravastatin glucuronide [extracellular]
   Evidence: PMID 1680649, 11192473, 9804052, 16714062, 18563955 Closed in the default model.

554. formation of triol metabolite of pravastatin in hepatocytes, EC 1.14.13.-
   2 H+ + 2 NADPH + 2 O2 + pravastatin => H2O2 + 2 NADP+ + triol metabolite of pravastatin  (endoplasmic reticulum)
   Genes: CYP3A4
   Evidence: PMID 9929499, 1680649, 9804052, 11192474 Closed in the default model.

555. TRIPVSitr
   triol metabolite of pravastatin [endoplasmic reticulum] => triol metabolite of pravastatin [cytosol] Closed in the default model.

556. efflux of triol metabolite of pravastatin into bile
   ATP [cytosol] + H2O [cytosol] + triol metabolite of pravastatin [cytosol] => ADP [cytosol] + H+ [cytosol] + Pi [cytosol] + triol metabolite of pravastatin [extracellular]
   Genes: ABCC2 or ABCB11 or ABCG2
   Evidence: PMID 16714062, 17177112 Closed in the default model.

557. exit of triol metabolite of pravastatin into hepatic vein
   triol metabolite of pravastatin [cytosol] => triol metabolite of pravastatin [extracellular]
   Evidence: PMID 1680649, 11192473, 9804052, 16714062, 18563955 Closed in the default model.

558. efflux of simvastatin dihydroxy acid form into bile
   ATP [cytosol] + H2O [cytosol] + simvastatin dihydroxy acid form [cytosol] => ADP [cytosol] + H+ [cytosol] + Pi [cytosol] + simvastatin dihydroxy acid form [extracellular]
   Genes: ABCB1 Closed in the default model.

559. beta-glucuronidation of simvastatin-acyl-glucuronide to simvastatin dihydroxy acid form, EC 3.2.1.31
   H2O + simvastatin-acyl-glucuronide => glucuronate + H+ + simvastatin dihydroxy acid form  (endoplasmic reticulum)
   Genes: GUSB
   Evidence: PMID 11950779

560. glucuronidation of the open acid form of simvastatin, EC 2.4.1.17
   UDP-glucuronate + simvastatin dihydroxy acid form => UDP + simvastatin-acyl-glucuronide  (endoplasmic reticulum)
   Genes: UGT1A1 or UGT1A3
   Evidence: PMID 11950779

561. spontaneous conversion of glucuronide to lactone form of simvastatin
   simvastatin-acyl-glucuronide => glucuronate + simvastatin lactone form  (endoplasmic reticulum)
   Evidence: PMID 11950779 Closed in the default model.

562. efflux of simvastatin dihydroxy acid form into hepatic vein
   simvastatin dihydroxy acid form [cytosol] => simvastatin dihydroxy acid form [extracellular]
   Evidence: PMID 1971563 Closed in the default model.

563. efflux of simvastatin by P-gp from the enterocytes into lumen, EC 3.6.3.44
   ATP [cytosol] + H2O [cytosol] + simvastatin lactone form [cytosol] => ADP [cytosol] + H+ [cytosol] + Pi [cytosol] + simvastatin lactone form [extracellular]
   Genes: ABCB1
   Evidence: PMID 15616150 Closed in the default model.

564. uptake of simvastatin by enterocytes
   simvastatin lactone form [extracellular] => simvastatin lactone form [cytosol]
   Evidence: PMID 16714062 Closed in the default model.

565. conversion of simvastatin pro-drug to active form, EC 3.1.1.2
   H2O + simvastatin lactone form => H+ + simvastatin dihydroxy acid form  (cytosol)
   Genes: PON3
   Evidence: PMID 1976071, 9321523, 1971563, 11950779 Closed in the default model.

566. conversion of open acid form to lactone form of simvastatin
   ATP + simvastatin dihydroxy acid form => AMP + PPi + simvastatin lactone form  (cytosol)
   Evidence: PMID 11950779 Closed in the default model.

567. SMVitr
   simvastatin lactone form [cytosol] => simvastatin lactone form [endoplasmic reticulum] Closed in the default model.

568. SMVACIDitr
   simvastatin dihydroxy acid form [cytosol] => simvastatin dihydroxy acid form [endoplasmic reticulum] Closed in the default model.

569. uptake of simvastatin by hepatocytes
   HCO3- [cytosol] + simvastatin lactone form [extracellular] => HCO3- [extracellular] + simvastatin lactone form [cytosol]
   Genes: SLCO1B1
   Evidence: PMID 21245207, 19785645, 21942630 Closed in the default model.

570. uptake of tacrolimus by enterocytes
   Tacrolimus [extracellular] => Tacrolimus [cytosol]
   Evidence: PMID 12676880 Closed in the default model.

571. efflux of tacrolimus into intestinal lumen by P-gp
   ATP [cytosol] + H2O [cytosol] + Tacrolimus [cytosol] => ADP [cytosol] + H+ [cytosol] + Pi [cytosol] + Tacrolimus [extracellular]
   Genes: ABCB1 Closed in the default model.

572. TACRitr
   Tacrolimus [cytosol] => Tacrolimus [endoplasmic reticulum] Closed in the default model.